Reactions with no subsystem in Gluconobacter oxydans 621H (part 1 of 2)
Subsystem of Gluconobacter oxydans 621H (ModelSEED/ProjectNotebooks), a genome-scale metabolic model of Gluconobacter oxydans 621H. It holds 255 reactions and 172 genes.

1. 4-amino-5-hydroxymethyl-2-methylpyrimidine synthetase
   AIR + H2O <-> Phosphate + 0.5 O2 + Toxopyrimidine + 2 H+ + Glycolaldehyde  (cytosol)
   Genes: peg_2161

2. citrate hydro-lyase, EC 4.2.1.3
   Citrate <-> Isocitrate  (cytosol)
   Genes: peg_1288

3. D-Glucose-6-phosphate ketol-isomerase, EC 5.3.1.9
   D-glucose-6-phosphate <-> D-fructose-6-phosphate  (cytosol)
   Genes: peg_1645

4. isohexadecanoyl-cardiolipin synthase
   2 Diisohexadecanoylphosphatidylglycerol <-> Glycerol + Isohexadecanoylcardiolipin (B. subtilis)  (cytosol)
   Genes: peg_69

5. anteisopentadecanoyl-cardiolipin synthase
   2 Dianteisopentadecanoylphosphatidylglycerol <-> Glycerol + Anteisopentadecanoylcardiolipin (B. subtilis)  (cytosol)
   Genes: peg_69

6. isopentadecanoyl-cardiolipin synthase
   2 Diisopentadecanoylphosphatidylglycerol <-> Glycerol + Isopentadecanoylcardiolipin (B. subtilis)  (cytosol)
   Genes: peg_69

7. stearoyl-cardiolipin synthase
   2 Phosphatidylglycerol dioctadecanoyl <-> Glycerol + Stearoylcardiolipin (B. subtilis)  (cytosol)
   Genes: peg_69

8. myristoyl-cardiolipin synthase
   2 Phosphatidylglycerol ditetradecanoyl <-> Glycerol + Myristoylcardiolipin (B. subtilis)  (cytosol)
   Genes: peg_69

9. palmitoyl-cardiolipin synthase
   2 Phosphatidylglycerol dihexadecanoyl <-> Glycerol + Palmitoylcardiolipin (B. subtilis)  (cytosol)
   Genes: peg_69

10. isotetradecanoyl-cardiolipin synthase
   2 Diisotetradecanoylphosphatidylglycerol <-> Glycerol + Isotetradecanoylcardiolipin (B. subtilis)  (cytosol)
   Genes: peg_69

11. anteisoheptadecanoyl-cardiolipin synthase
   2 Dianteisoheptadecanoylphosphatidylglycerol <-> Glycerol + Anteisoheptadecanoylcardiolipin (B. subtilis)  (cytosol)
   Genes: peg_69

12. isoheptadecanoyl-cardiolipin synthase
   2 Diisoheptadecanoylphosphatidylglycerol <-> Glycerol + Isoheptadecanoylcardiolipin (B. subtilis)  (cytosol)
   Genes: peg_69

13. Biomass
   2.42248e-05 Sulfate + 7.59994e-06 GSH + 5.81395e-05 Ca2+ + 0.05 mRNA + 9.68992e-05 Mg + 3.6914e-05 Cu2+ + 2.58398e-05 Putrescine + 0.025 DNA + 5.49783e-06 TPP + 4.15282e-05 fe3 + 5.0888e-06 5-Methyltetrahydrofolate + 5.79945e-06 CDP + 1.15902e-05 Diisoheptadecanoylphosphatidylethanolamine + 3.20328e-06 Ubiquinone-8 + 3.15338e-05 Peptidoglycan polymer (n subunits) + 1.57134e-05 Spermidine + 3.51296e-06 NAD + 1.11557e-05 phosphatidylethanolamine dioctadecanoyl + 6.42426e-06 GMP + 3.57782e-05 Zn2+ + 5.82852e-06 S-Adenosyl-L-methionine + 3.78759e-06 Heme + 4.15282e-05 Fe2+ + 5.92698e-06 Anteisoheptadecanoylcardiolipin (B. subtilis) + 1.49844e-05 core oligosaccharide lipid A + 1.11259e-05 Diisoheptadecanoylphosphatidylglycerol + 6.18506e-06 Riboflavin + 40 ATP + 4.47227e-06 GTP + 6.72133e-06 AMP + 5.24962e-06 Tetrahydrofolate + 6.51423e-06 ACP + 1.11259e-05 Dianteisoheptadecanoylphosphatidylglycerol + 40 H2O + 1.32135e-05 PPi + 9.45358e-06 Pyridoxal phosphate + 3.94166e-05 Co2+ + 6.64452e-05 Cl- + 4.22833e-05 Mn2+ + 0.5 Protein + 5.27343e-06 GDP + 4.84496e-06 CTP + 3.13844e-06 NADP + 7.2223e-06 CMP + 5.96303e-05 K+ + 1.15902e-05 Dianteisoheptadecanoylphosphatidylethanolamine + 4.93754e-06 10-Formyltetrahydrofolate + 1.0725e-05 Phosphatidylglycerol dioctadecanoyl + 6.76407e-05 Bactoprenyl diphosphate + 3.04395e-06 CoA + 1.47282e-06 Calomide + 5.92698e-06 Isoheptadecanoylcardiolipin (B. subtilis) + 2.97009e-06 FAD + 5.69995e-06 Stearoylcardiolipin (B. subtilis) -> 40 ADP + Biomass + 40 Phosphate + 1.47282e-06 Dimethylbenzimidazole + 6.51423e-06 apo-ACP + 1.47282e-06 Cobinamide + 3.15338e-05 Peptidoglycan polymer (n-1 subunits) + 40 H+  (cytosol)
   Genes: BOF

14. Peptidoglycan subunit synthesis
   Undecaprenyl-diphospho-N-acetylmuramoyl--N-acetylglucosamine-L-ala-D-glu-meso-2-6-diaminopimeloyl-D-ala-D-ala + Peptidoglycan polymer (n-1 subunits) <-> Bactoprenyl diphosphate + Peptidoglycan polymer (n subunits)  (cytosol)
   Genes: INITIAL

15. D-Amino acid dehydrogenase, EC 1.4.99.1
   H2O + D-Alanine + FAD <-> Pyruvate + NH3 + FADH2  (cytosol)
   Genes: peg_610

16. 2-Acetolactate pyruvate-lyase (carboxylating), EC 2.2.1.6
   ALCTT + TPP <-> Pyruvate + 2-Hydroxyethyl-ThPP  (cytosol)
   Genes: peg_1058 and peg_1057

17. L-Lactate dehydrogenase (ubiquinone), EC 1.1.2.3
   Ubiquinone-8 + L-Lactate <-> Pyruvate + Ubiquinol-8  (cytosol)
   Genes: peg_1130

18. (S)-2-Aceto-2-hydroxybutanoate pyruvate-lyase (carboxylating), EC 2.2.1.6
   2-Hydroxyethyl-ThPP + 2-Oxobutyrate <-> 2-Aceto-2-hydroxybutanoate + TPP  (cytosol)
   Genes: peg_1058 and peg_1057

19. guanylate kinase (GMP:dATP)
   dATP + GMP <-> GDP + dADP  (cytosol)
   Genes: peg_962

20. Dihydrolipoamide:NAD+ oxidoreductase, EC 1.8.1.4
   NAD + Dihydrolipoamide <-> Lipoamide + NADH + H+  (cytosol)
   Genes: peg_2226

21. 4-Hydroxy-L-glutamate:2-oxoglutarate aminotransferase, EC 2.6.1.23
   2-Oxoglutarate + 4-Hydroxy-L-glutamate <-> L-Glutamate + 4-Hydroxy-2-oxoglutarate  (cytosol)
   Genes: peg_1461

22. (5-Glutamyl)-peptide:amino-acid 5-glutamyltransferase, EC 2.3.2.2
   L-Glutamate + L-3-Cyanoalanine + H+ -> CO2 + H2O + gamma-Glutamyl-3-aminopropiononitrile  (cytosol)
   Genes: peg_584 or peg_1257 or peg_500

23. 10-Formyltetrahydrofolate:L-glutamate ligase (ADP-forming), EC 6.3.2.12, 6.3.2.17
   L-Glutamate + ATP + 10-Formyltetrahydrofolate -> ADP + 10-Formyl-THF-L-glutamate + Phosphate + H+  (cytosol)
   Genes: peg_1167

24. Protein synthesis (B. subtilis)
   0.5107 L-Isoleucine + 0.2145 L-Methionine + 0.4928 L-Glutamate + 0.6114 L-Lysine + 0.1546 L-Histidine + 0.6555 L-Leucine + 0.7723 Glycine + 0.3653 L-Arginine + 0.1028 L-Tryptophan + 0.3041 L-Proline + 0.3526 L-Threonine + 0.5807 L-Valine + 0.4091 L-Serine + 0.3329 L-Phenylalanine + 0.1073 L-Cysteine + 0.4928 L-Glutamine + 0.2801 L-Asparagine + 0.2097 L-Tyrosine + 0.5051 L-Alanine + 0.2801 L-Aspartate <-> Protein  (cytosol)
   Genes: peg_363 and peg_2330 and peg_243 and peg_364 and peg_288 and peg_365 and peg_245 and peg_289 and peg_360 and peg_1684 and peg_361 and peg_1683 and peg_2211 and peg_362 and peg_246 and peg_367 and peg_247 and peg_368 and peg_248 and peg_1716 and peg_1317 and peg_1230 and peg_133 and peg_134 and peg_1631 and peg_371 and peg_372 and peg_373 and peg_217 and peg_339 and peg_216 and peg_2316 and peg_290 and peg_2315 and peg_2314 and peg_187 and peg_341 and peg_342 and peg_102 and peg_185 and peg_2432 and peg_349 and peg_345 and peg_346 and peg_347 and peg_348 and peg_1699 and peg_1775 and peg_16 and peg_1693 and peg_352 and peg_353 and peg_77 and peg_112 and peg_354 and peg_355 and peg_73 and peg_1211 and peg_32 and peg_350 and peg_394 and peg_2420 and peg_351 and peg_119 and peg_356 and peg_357 and peg_358 and peg_435 and peg_710 and peg_798 and peg_359 and peg_436 and peg_1765 and peg_1687 and peg_1720 and peg_1726 and peg_1527

25. aminopeptidase
   H2O + ala-L-glu-L <-> L-Glutamate + L-Alanine  (cytosol)
   Genes: peg_277 or peg_585

26. aminopeptidase
   gly-glu-L + H2O <-> L-Glutamate + Glycine  (cytosol)
   Genes: peg_277 or peg_585

27. aminopeptidase, EC 3.4.13.18
   H2O + L-alanylglycine <-> Glycine + L-Alanine  (cytosol)
   Genes: peg_277 or peg_585

28. aminopeptidase
   gly-asn-L + H2O <-> Glycine + L-Asparagine  (cytosol)
   Genes: peg_277 or peg_585

29. aminopeptidase, EC 3.4.13.18
   H2O + Gly-Gln <-> L-Glutamine + Glycine  (cytosol)
   Genes: peg_277 or peg_585

30. Gly-Leu aminopeptidase, EC 3.4.11.2
   H2O + Gly-Leu <-> L-Leucine + Glycine  (cytosol)
   Genes: peg_277 or peg_585

31. Gly-Phe aminopeptidase, EC 3.4.11.2
   Gly-Phe + H2O <-> L-Phenylalanine + Glycine  (cytosol)
   Genes: peg_277 or peg_585

32. Gly-Try aminopeptidase, EC 3.4.11.2
   Gly-Tyr + H2O <-> L-Tyrosine + Glycine  (cytosol)
   Genes: peg_277 or peg_585

33. Gly-Cys aminopeptidase, EC 3.4.11.2
   Gly-Cys + H2O <-> L-Cysteine + Glycine  (cytosol)
   Genes: peg_277 or peg_585

34. aminopeptidase, EC 3.4.13.18
   gly-asp-L + H2O <-> Glycine + L-Aspartate  (cytosol)
   Genes: peg_277 or peg_585

35. aminopeptidase, EC 3.4.13.18
   Gly-Met + H2O <-> L-Methionine + Glycine  (cytosol)
   Genes: peg_277 or peg_585

36. aldehyde dehydrogenase (aminoacetaldehyde, NAD)
   Aminoacetaldehyde + NAD + H2O <-> NADH + Glycine + 2 H+  (cytosol)
   Genes: peg_2309

37. aminopeptidase
   H2O + met-L-ala-L + H+ <-> L-Methionine + L-Alanine  (cytosol)
   Genes: peg_277 or peg_585

38. aminopeptidase, EC 3.4.13.18
   H2O + Ala-His <-> L-Histidine + L-Alanine  (cytosol)
   Genes: peg_277 or peg_585

39. aminopeptidase, EC 3.4.13.18
   Ala-Leu + H2O <-> L-Leucine + L-Alanine  (cytosol)
   Genes: peg_277 or peg_585

40. aminopeptidase
   H2O + ala-L-Thr-L <-> L-Threonine + L-Alanine  (cytosol)
   Genes: peg_277 or peg_585

41. aminopeptidase, EC 3.4.13.18
   Ala-Gln + H2O <-> L-Glutamine + L-Alanine  (cytosol)
   Genes: peg_277 or peg_585

42. aminopeptidase, EC 3.4.13.18
   H2O + ala-L-asp-L <-> L-Alanine + L-Aspartate  (cytosol)
   Genes: peg_277 or peg_585

43. thiazole phosphate synthesis
   1-deoxy-D-xylulose5-phosphate + L-Cysteine + ATP + L-Tyrosine -> 4-Methyl-5--2-phosphoethyl-thiazole + CO2 + H2O + AMP + 4-Hydroxy-benzylalcohol + PPi + L-Alanine  (cytosol)
   Genes: peg_2163 or peg_1322 or peg_1321 or peg_91

44. cysteine synthase (Thiosulfate), EC 2.5.1.47, 2.5.1.49
   trdrd + O-Acetyl-L-serine + H2S2O3 <-> Sulfite + Acetate + L-Cysteine + trdox  (cytosol)
   Genes: peg_1543 or peg_638

45. PPTT, EC 2.5.1.-, 2.5.1.33
   pendp + Isopentenyldiphosphate -> PPi + all-trans-Hexaprenyl diphosphate  (cytosol)
   Genes: peg_235

46. trans-hexaprenyltranstransferase, EC 2.5.1.-, 2.5.1.30
   Isopentenyldiphosphate + all-trans-Hexaprenyl diphosphate -> all-trans-Heptaprenyl diphosphate + PPi  (cytosol)
   Genes: peg_235

47. rxn12008, EC 2.5.1.-
   all-trans-Heptaprenyl diphosphate + Isopentenyldiphosphate -> Farnesylfarnesylgeraniol + PPi  (cytosol)
   Genes: peg_235

48. Undecaprenyl-diphospho-N-acetylmuramoyl-(N-acetylglucosamine)-, EC 6.3.1.2
   NH3 + Undecaprenyl-diphospho-N-acetylmuramoyl-(N-acetylglucosamine)-L-alanyl-D-glutamyl-L-lysyl-D-alanyl-D-alanine + ATP -> ADP + Undecaprenyl-diphospho-N-acetylmuramoyl-(N-acetylglucosamine)-L-alanyl-D-glutaminyl-L-lysyl-D-alanyl-D-alanine + Phosphate + H+  (cytosol)
   Genes: peg_1071

49. Undecaprenyl-diphospho-N-acetylmuramoyl-(N-acetylglucosamine)-, EC 6.3.1.2
   Undecaprenyl-diphospho-N-acetylmuramoyl--N-acetylglucosamine-L-ala-D-glu-meso-2-6-diaminopimeloyl-D-ala-D-ala + NH3 + ATP -> ADP + Undecaprenyl-diphospho-N-acetylmuramoyl-(N-acetylglucosamine)-L-alanyl-D-glutaminyl-meso-2,6-diaminopimeloyl-D-alanyl-D-alanine + Phosphate + H+  (cytosol)
   Genes: peg_1071

50. LPS heptose kinase I (LPS core synthesis)
   ATP + heptosyl-heptosyl-kdo2-lipidA <-> ADP + phospho-heptosyl-heptosyl-kdo2-lipidA  (cytosol)
   Genes: INITIAL

51. heptosyltransferase III (LPS core synthesis)
   phospho-heptosyl-heptosyl-kdo2-lipidA + ADP-L-glycero-D-manno-heptose <-> ADP + heptosyl-phospho-heptosyl-heptosyl-kdo2-lipidA  (cytosol)
   Genes: INITIAL

52. LPS heptose kinase II (LPS core synthesis)
   heptosyl-phospho-heptosyl-heptosyl-kdo2-lipidA + ATP <-> ADP + phospho-heptosyl-phospho-heptosyl-heptosyl-kdo2-lipidA  (cytosol)
   Genes: INITIAL

53. 3-deoxy-D-manno-octulosonic acid transferase III (LPS core biosynthesis)
   CMP-KDO + phospho-heptosyl-phospho-heptosyl-heptosyl-kdo2-lipidA <-> kdo-phospho-heptosyl-phospho-heptosyl-heptosyl-kdo2-lipidA + CMP  (cytosol)
   Genes: INITIAL

54. rhamnosyltransferase I (LPS core biosynthesis)
   kdo-phospho-heptosyl-phospho-heptosyl-heptosyl-kdo2-lipidA + dTDP-rhamnose <-> inner core oligosaccharide lipid A + dTDP  (cytosol)
   Genes: INITIAL

55. NAD kinase (dTTP), EC 2.7.1.23
   NAD + TTP <-> dTDP + NADP  (cytosol)
   Genes: peg_402

56. glucosyltransferase I (LPS core synthesis)
   inner core oligosaccharide lipid A + UDP-glucose <-> UDP + glucosyl-inner core oligosaccharide lipid A  (cytosol)
   Genes: INITIAL

57. galactosyltransferase I (LPS core synthesis)
   UDP-glucose + glucosyl-inner core oligosaccharide lipid A <-> galactosyl-glucosyl-inner core oligosaccharide lipid A + UDP  (cytosol)
   Genes: INITIAL

58. glucosyltransferase II (LPS core synthesis)
   galactosyl-glucosyl-inner core oligosaccharide lipid A + UDP-glucose <-> glucosyl-galactosyl-glucosyl-inner core oligosaccharide lipid A + UDP  (cytosol)
   Genes: INITIAL

59. glucosyltransferase III (LPS core synthesis)
   UDP-glucose + glucosyl-galactosyl-glucosyl-inner core oligosaccharide lipid A <-> UDP + glucosyl-glucosyl-galactosyl-glucosyl-inner core oligosaccharide lipid A  (cytosol)
   Genes: INITIAL

60. heptosyltransferase IV (LPS core synthesis)
   glucosyl-glucosyl-galactosyl-glucosyl-inner core oligosaccharide lipid A + ADP-L-glycero-D-manno-heptose <-> ADP + core oligosaccharide lipid A  (cytosol)
   Genes: INITIAL

61. NADPH:protein-disulfide oxidoreductase, EC 1.8.1.8
   Protein dithiol + NADP <-> Protein disulfide + NADPH + H+  (cytosol)
   Genes: peg_882

62. 3-Oxooctodecanoyl-ACP:malonyl-[acyl-carrier-protein] C-acyltransferase (decarboxylating), EC 2.3.1.0
   hexadecanoyl-acp + Malonyl-acyl-carrierprotein- + H+ -> ACP + CO2 + 3-Oxooctodecanoyl-ACP  (cytosol)
   Genes: peg_110 and peg_1979

63. 2-methylbutanoyl-CoA:[acyl-carrier-protein] transferase, EC 2.3.1.0
   ACP + 2-Methylbutyryl-CoA <-> CoA + 2-methylbutyryl-ACP  (cytosol)
   Genes: peg_1976

64. 4-methyl-3-oxo-hexanoyl-ACP:malonyl-[acyl-carrier-protein] C-acyltransferase (decarboxylating), EC 2.3.1.0
   Malonyl-acyl-carrierprotein- + H+ + 2-methylbutyryl-ACP -> ACP + CO2 + 4-methyl-3-oxo-hexanoyl-ACP  (cytosol)
   Genes: peg_110 and peg_1979

65. 3-methylbutanoyl-CoA:[acyl-carrier-protein] transferase, EC 2.3.1.0
   ACP + Isovaleryl-CoA <-> CoA + isovaleryl-ACP  (cytosol)
   Genes: peg_1976

66. 3-methylbutanoyl-ACP:malonyl-[acyl-carrier-protein] C-acyltransferase (decarboxylating), EC 2.3.1.0
   Malonyl-acyl-carrierprotein- + isovaleryl-ACP + H+ -> ACP + CO2 + 5-methyl-3-oxo-hexanoyl-ACP  (cytosol)
   Genes: peg_110 and peg_1979

67. 14-methyl-hexa-decanoyl-ACP:[acyl-carrier-protein] transferase, EC 2.3.1.0
   CoA + 14-methyl-hexa-decanoyl-ACP <-> fa12coa + ACP  (cytosol)
   Genes: peg_1976

68. anteisoheptadecanoyl-1-acylglycerol-3-phosphate O-acyltransferase, EC 2.3.1.51
   fa12coa + 1-anteisoheptadecanoyl-sn-glycerol 3-phosphate -> CoA + 1,2-dianteisoheptadecanoyl-sn-glycerol 3-phosphate  (cytosol)
   Genes: INITIAL

69. anteisoheptadecanoyl-phosphatidate cytidylyltransferase, EC 2.7.7.41
   1,2-dianteisoheptadecanoyl-sn-glycerol 3-phosphate + CTP <-> CDP-1,2-dianteisoheptadecanoylglycerol + PPi  (cytosol)
   Genes: peg_1755

70. anteisoheptadecanoyl-CDPdiacylglycerol-serine O-phosphatidyltransferase, EC 2.7.8.8
   L-Serine + CDP-1,2-dianteisoheptadecanoylglycerol -> Dianteisoheptadecanoylphosphatidylserine + CMP + H+  (cytosol)
   Genes: peg_267

71. anteisoheptadecanoyl-phosphatidylserine decarboxylase, EC 4.1.1.65
   Dianteisoheptadecanoylphosphatidylserine + 2 H+ <-> Dianteisoheptadecanoylphosphatidylethanolamine + CO2  (cytosol)
   Genes: peg_266

72. anteisoheptadecanoyl-CDPdiacylglycerol:sn-glycerol-3-phosphate 3-phosphatidyltransferase, EC 2.7.8.5
   CDP-1,2-dianteisoheptadecanoylglycerol + Glycerol-3-phosphate <-> Dianteisoheptadecanoylphosphatidylglycerophosphate + CMP  (cytosol)
   Genes: INITIAL

73. anteisoheptadecanoyl-Phosphatidylglycerophosphate phosphohydrolase, EC 3.1.3.27
   Dianteisoheptadecanoylphosphatidylglycerophosphate + H2O -> Dianteisoheptadecanoylphosphatidylglycerol + Phosphate + H+  (cytosol)
   Genes: INITIAL

74. anteisoheptadecanoyl-glycerol-3-phosphate O-acyltransferase, EC 2.3.1.15
   fa12coa + Glycerol-3-phosphate -> CoA + 1-anteisoheptadecanoyl-sn-glycerol 3-phosphate  (cytosol)
   Genes: peg_111 and peg_1227

75. 13-methyl-tetra-decanoyl-ACP:[acyl-carrier-protein] transferase, EC 2.3.1.0
   13-methyl-tetra-decanoyl-ACP + CoA <-> ACP + fa3coa  (cytosol)
   Genes: peg_1976

76. isopentadecanoyl-glycerol-3-phosphate O-acyltransferase, EC 2.3.1.15
   Glycerol-3-phosphate + fa3coa -> CoA + 1-isopentadecanoyl-sn-glycerol 3-phosphate  (cytosol)
   Genes: peg_111 and peg_1227

77. 15-methyl-hexa-decanoyl-ACP:[acyl-carrier-protein] transferase, EC 2.3.1.0
   CoA + 15-methyl-hexa-decanoyl-ACP <-> ACP + fa11coa  (cytosol)
   Genes: peg_1976

78. isoheptadecanoyl-1-acylglycerol-3-phosphate O-acyltransferase, EC 2.3.1.51
   1-isoheptadecanoyl-sn-glycerol 3-phosphate + fa11coa -> CoA + 1,2-diisoheptadecanoyl-sn-glycerol 3-phosphate  (cytosol)
   Genes: INITIAL

79. isoheptadecanoyl-phosphatidate cytidylyltransferase, EC 2.7.7.41
   CTP + 1,2-diisoheptadecanoyl-sn-glycerol 3-phosphate <-> CDP-1,2-diisoheptadecanoylglycerol + PPi  (cytosol)
   Genes: peg_1755

80. isoheptadecanoyl-CDPdiacylglycerol-serine O-phosphatidyltransferase, EC 2.7.8.8
   L-Serine + CDP-1,2-diisoheptadecanoylglycerol -> Diisoheptadecanoylphosphatidylserine + CMP + H+  (cytosol)
   Genes: peg_267

81. isoheptadecanoyl-phosphatidylserine decarboxylase, EC 4.1.1.65
   Diisoheptadecanoylphosphatidylserine + 2 H+ <-> CO2 + Diisoheptadecanoylphosphatidylethanolamine  (cytosol)
   Genes: peg_266

82. isoheptadecanoyl-CDPdiacylglycerol:sn-glycerol-3-phosphate 3-phosphatidyltransferase, EC 2.7.8.5
   CDP-1,2-diisoheptadecanoylglycerol + Glycerol-3-phosphate <-> Diisoheptadecanoylphosphatidylglycerophosphate + CMP  (cytosol)
   Genes: INITIAL

83. isoheptadecanoyl-Phosphatidylglycerophosphate phosphohydrolase, EC 3.1.3.27
   H2O + Diisoheptadecanoylphosphatidylglycerophosphate -> Diisoheptadecanoylphosphatidylglycerol + Phosphate + H+  (cytosol)
   Genes: INITIAL

84. isoheptadecanoyl-glycerol-3-phosphate O-acyltransferase, EC 2.3.1.15
   fa11coa + Glycerol-3-phosphate -> 1-isoheptadecanoyl-sn-glycerol 3-phosphate + CoA  (cytosol)
   Genes: peg_111 and peg_1227

85. 12-methyl-tridecanoyl-ACP:[acyl-carrier-protein] transferase, EC 2.3.1.0
   CoA + 12-methyl-tridecanoyl-ACP <-> fa1coa + ACP  (cytosol)
   Genes: peg_1976

86. isotetradecanoyl-glycerol-3-phosphate O-acyltransferase, EC 2.3.1.15
   fa1coa + Glycerol-3-phosphate -> CoA + 1-isotetradecanoyl-sn-glycerol 3-phosphate  (cytosol)
   Genes: peg_111 and peg_1227

87. 12-methyl-tetra-decanoyl-ACP:[acyl-carrier-protein] transferase, EC 2.3.1.0
   CoA + 12-methyl-tetra-decanoyl-ACP <-> fa4coa + ACP  (cytosol)
   Genes: peg_1976

88. anteisopentadecanoyl-glycerol-3-phosphate O-acyltransferase, EC 2.3.1.15
   fa4coa + Glycerol-3-phosphate -> CoA + 1-anteisopentadecanoyl-sn-glycerol 3-phosphate  (cytosol)
   Genes: peg_111 and peg_1227

89. 14-methyl-pentadecanoyl-ACP:[acyl-carrier-protein] transferase, EC 2.3.1.0
   CoA + 14-methyl-pentadecanoyl-ACP <-> fa6coa + ACP  (cytosol)
   Genes: peg_1976

90. isohexadecanoyl-glycerol-3-phosphate O-acyltransferase, EC 2.3.1.15
   fa6coa + Glycerol-3-phosphate -> 1-isohexadecanoyl-sn-glycerol 3-phosphate + CoA  (cytosol)
   Genes: peg_111 and peg_1227

91. tetradecanoyl-ACP:[acyl-carrier-protein] transferase
   CoA + Myristoyl-ACP <-> Myristoyl-CoA + ACP  (cytosol)
   Genes: peg_1976

92. myristoyl-glycerol-3-phosphate O-acyltransferase, EC 2.3.1.15
   Myristoyl-CoA + Glycerol-3-phosphate -> CoA + 1-tetradecanoyl-sn-glycerol 3-phosphate  (cytosol)
   Genes: peg_111 and peg_1227

93. stearyl-ACP:[acyl-carrier-protein] transferase, EC 2.3.1.3
   Octodecanoyl-ACP + CoA <-> strcoa + ACP  (cytosol)
   Genes: peg_1976

94. stearoyl-1-acylglycerol-3-phosphate O-acyltransferase, EC 2.3.1.51
   strcoa + 1-octadecanoyl-sn-glycerol 3-phosphate -> CoA + 1,2-dioctadecanoyl-sn-glycerol 3-phosphate  (cytosol)
   Genes: GAP

95. CDP-diacylglycerol synthetase (n-C18:0), EC 2.7.7.41
   CTP + 1,2-dioctadecanoyl-sn-glycerol 3-phosphate <-> PPi + CDP-1,2-dioctadecanoylglycerol  (cytosol)
   Genes: peg_1755

96. CDP-Diacylglycerol pyrophostatase (n-C18:0), EC 3.6.1.26
   H2O + CDP-1,2-dioctadecanoylglycerol -> 1,2-dioctadecanoyl-sn-glycerol 3-phosphate + CMP  (cytosol)
   Genes: peg_1877

97. Phosphatidylglycerol synthase (n-C18:0), EC 2.7.8.5
   Glycerol-3-phosphate + CDP-1,2-dioctadecanoylglycerol <-> Phosphatidylglycerophosphate dioctadecanoyl + CMP  (cytosol)
   Genes: GAP

98. phosphatidylglycerol phosphate phosphatase (n-C18:0), EC 3.1.3.27
   H2O + Phosphatidylglycerophosphate dioctadecanoyl -> Phosphatidylglycerol dioctadecanoyl + Phosphate + H+  (cytosol)
   Genes: GAP

99. Phosphatidylserine syntase (n-C18:0), EC 2.7.8.8
   L-Serine + CDP-1,2-dioctadecanoylglycerol -> phosphatidylserine dioctadecanoyl + CMP + H+  (cytosol)
   Genes: peg_267

100. Phosphatidylserine decarboxylase (n-C18:0), EC 4.1.1.65
   phosphatidylserine dioctadecanoyl + 2 H+ <-> CO2 + phosphatidylethanolamine dioctadecanoyl  (cytosol)
   Genes: peg_266

101. 2-methylpropionyl-CoA:[acyl-carrier-protein] transferase, EC 2.3.1.0
   ACP + Isobutyryl-CoA <-> CoA + isobutyryl-ACP  (cytosol)
   Genes: peg_1976

102. 2-methylpropionyl-ACP:malonyl-[acyl-carrier-protein] C-acyltransferase (decarboxylating), EC 2.3.1.0
   Malonyl-acyl-carrierprotein- + H+ + isobutyryl-ACP -> 4-methyl-3-oxo-pentanoyl-ACP + ACP + CO2  (cytosol)
   Genes: peg_110 and peg_1979

103. 4-methyl-3-oxo-pentanoyl-ACP:NADP+ oxidoreductase, EC 1.1.1.0
   4-methyl-3-oxo-pentanoyl-ACP + NADPH + H+ <-> 4-methyl-3-hydroxy-pentanoyl-ACP + NADP  (cytosol)
   Genes: peg_1977

104. 4-methyl-3-hydroxy-pentanoyl-ACP hydro-lyase, EC 4.2.1.0
   4-methyl-3-hydroxy-pentanoyl-ACP <-> 4-methyl-trans-pent-2-enoyl-ACP + H2O  (cytosol)
   Genes: peg_1761

105. 4-methyl-trans-pent-2-enoyl-ACP:NAD+ oxidoreductase (A-specific), EC 1.3.1.0
   4-methyl-trans-pent-2-enoyl-ACP + NADH + H+ -> NAD + 4-methyl-pentanoyl-ACP  (cytosol)
   Genes: peg_1927

106. 4-methyl-pentanoyl-ACP:malonyl-[acyl-carrier-protein] C-acyltransferase (decarboxylating), EC 2.3.1.0
   Malonyl-acyl-carrierprotein- + 4-methyl-pentanoyl-ACP + H+ -> ACP + CO2 + 6-methyl-3-oxo-heptanoyl-ACP  (cytosol)
   Genes: peg_110 and peg_1979

107. 6-methyl-3-oxo-heptanoyl-ACP:NADP+ oxidoreductase, EC 1.1.1.0
   NADPH + H+ + 6-methyl-3-oxo-heptanoyl-ACP <-> 6-methyl-3-hydroxy-heptanoyl-ACP + NADP  (cytosol)
   Genes: peg_1977

108. 6-methyl-3-hydroxy-heptanoyl-ACP hydro-lyase, EC 4.2.1.0
   6-methyl-3-hydroxy-heptanoyl-ACP <-> 6-methyl-trans-hept-2-enoyl-ACP + H2O  (cytosol)
   Genes: peg_1761

109. 6-methyl-trans-hept-2-enoyl-ACP:NAD+ oxidoreductase (A-specific), EC 1.3.1.0
   6-methyl-trans-hept-2-enoyl-ACP + NADH + H+ -> NAD + 6-methyl-heptanoyl-ACP  (cytosol)
   Genes: peg_1927

110. 6-methyl-heptanoyl-ACP:malonyl-[acyl-carrier-protein] C-acyltransferase (decarboxylating), EC 2.3.1.0
   6-methyl-heptanoyl-ACP + Malonyl-acyl-carrierprotein- + H+ -> ACP + CO2 + 8-methyl-3-oxo-nonanoyl-ACP  (cytosol)
   Genes: peg_110 and peg_1979

111. 8-methyl-3-oxo-nonanoyl-ACP:NADP+ oxidoreductase, EC 1.1.1.0
   NADPH + H+ + 8-methyl-3-oxo-nonanoyl-ACP <-> 8-methyl-3-hydroxy-nonanoyl-ACP + NADP  (cytosol)
   Genes: peg_1977

112. 8-methyl-3-hydroxy-nonanoyl-ACP hydro-lyase, EC 4.2.1.0
   8-methyl-3-hydroxy-nonanoyl-ACP <-> 8-methyl-trans-non-2-enoyl-ACP + H2O  (cytosol)
   Genes: peg_1761

113. 8-methyl-trans-non-2-enoyl-ACP:NAD+ oxidoreductase (A-specific), EC 1.3.1.0
   8-methyl-trans-non-2-enoyl-ACP + NADH + H+ -> NAD + 8-methyl-nonanoyl-ACP  (cytosol)
   Genes: peg_1927

114. 8-methyl-nonanoyl-ACP:malonyl-[acyl-carrier-protein] C-acyltransferase (decarboxylating), EC 2.3.1.0
   Malonyl-acyl-carrierprotein- + 8-methyl-nonanoyl-ACP + H+ -> ACP + CO2 + 10-methyl-3-oxo-undecanoyl-ACP  (cytosol)
   Genes: peg_110 and peg_1979

115. 10-methyl-3-oxo-undecanoyl-ACP:NADP+ oxidoreductase, EC 1.1.1.0
   NADPH + H+ + 10-methyl-3-oxo-undecanoyl-ACP <-> NADP + 10-methyl-3-hydroxy-undecanoyl-ACP  (cytosol)
   Genes: peg_1977

116. 10-methyl-3-hydroxy-undecanoyl-ACP hydro-lyase, EC 4.2.1.0
   10-methyl-3-hydroxy-undecanoyl-ACP <-> H2O + 10-methyl-trans-undec-2-enoyl-ACP  (cytosol)
   Genes: peg_1761

117. 10-methyl-trans-undec-2-enoyl-ACP:NAD+ oxidoreductase (A-specific), EC 1.3.1.0
   NADH + H+ + 10-methyl-trans-undec-2-enoyl-ACP -> NAD + 10-methyl-undecanoyl-ACP  (cytosol)
   Genes: peg_1927

118. 10-methyl-undecanoyl-ACP:malonyl-[acyl-carrier-protein] C-acyltransferase (decarboxylating), EC 2.3.1.0
   Malonyl-acyl-carrierprotein- + 10-methyl-undecanoyl-ACP + H+ -> 12-methyl-3-oxo-tridecanoyl-ACP + ACP + CO2  (cytosol)
   Genes: peg_110 and peg_1979

119. 12-methyl-3-oxo-tridecanoyl-ACP:NADP+ oxidoreductase, EC 1.1.1.0
   12-methyl-3-oxo-tridecanoyl-ACP + NADPH + H+ <-> 12-methyl-3-hydroxy-tridecanoyl-ACP + NADP  (cytosol)
   Genes: peg_1977

120. 12-methyl-3-hydroxy-tridecanoyl-ACP hydro-lyase, EC 4.2.1.0
   12-methyl-3-hydroxy-tridecanoyl-ACP <-> 12-methyl-trans-tridec-2-enoyl-ACP + H2O  (cytosol)
   Genes: peg_1761

121. 12-methyl-trans-tridec-2-enoyl-ACP:NAD+ oxidoreductase (A-specific), EC 1.3.1.0
   12-methyl-trans-tridec-2-enoyl-ACP + NADH + H+ -> 12-methyl-tridecanoyl-ACP + NAD  (cytosol)
   Genes: peg_1927